Reactions with no subsystem in Eggerthella sp. CAG:209 (part 1 of 2)
Subsystem of 1262875.0 (lanl/friendlyNets), a genome-scale metabolic model of Eggerthella sp. CAG:209. It holds 207 reactions and 148 genes.

reaction | equation | compartment | EC | gene rule | PMID
FACOAL160(ISO) | fa6 + ATP + CoA -> AMP + fa6coa + PPi | cytosol | 6.2.1.3 | CDB32911.1 | -
DNA replication | -> DNA replication | cytosol | - | (CDB33108.1 and CDB33992.1 and (CDB33715.1 or CDB34004.1) and CDB33050.1 and CDB33302.1 and CDB33996.1 and CDB33328.1 and CDB33612.1 and CDB33997.1 and CDB33303.1 and CDB33993.1 and CDB34146.1 and CDB33103.1 and CDB34427.1) or CDB33593.1 | -
biomass | 0.00719528 Siroheme + 0.00719528 Calomide + 0.0251172 Phosphatidylglycerol dioctadecanoyl + 0.00309563 Stearoyllipoteichoic acid (n=24), linked, glucose substituted + 0.0251172 phosphatidylethanolamine dioctadecanoyl + 0.00719528 Putrescine + 0.0251172 Stearoylcardiolipin (B. subtilis) + 0.00719528 Spermidine + 0.00309563 Peptidoglycan polymer (n subunits) + 0.00309563 tcam + 0.00719528 Ca2+ + 0.00719528 Zn2+ + 0.00309563 Stearoyllipoteichoic acid (n=24), linked, D-alanine substituted + 0.00719528 5-Methyltetrahydrofolate + 0.00719528 Co2+ + 0.0116907 dGTP + 0.00719528 S-Adenosyl-L-methionine + 0.409331 Glycine + 0.176189 L-Phenylalanine + RNA transcription + Protein biosynthesis + 0.161028 L-Proline + 0.00719528 Mn2+ + 0.00719528 Tetrahydrofolate + 0.00719528 FAD + 0.0544956 L-Tryptophan + 0.0151845 TTP + 0.0424026 GTP + 0.00309563 glycerol teichoic acid (n=45), linked, unsubstituted + 0.11104 L-Tyrosine + 0.186842 L-Threonine + 0.00309563 Stearoyllipoteichoic acid (n=24), linked, unsubstituted + 0.267561 L-Alanine + 0.00719528 Sulfate + 0.0261242 CTP + 0.261005 L-Glutamine + 41.2914 ATP + 0.00719528 NADP + 0.056954 L-Cysteine + 0.00719528 Fe2+ + 0.00719528 BIOT + 0.193398 L-Arginine + 0.00719528 Heme + 0.34746 L-Leucine + 0.00719528 UDP-N-acetylglucosamine + 0.00719528 CoA + 0.00719528 ACP + 0.00309563 Stearoyllipoteichoic acid (n=24), linked, N-acetyl-D-glucosamine + 0.148326 L-Aspartate + 0.00719528 TPP + 0.00309563 glycerol teichoic acid (n=45), linked, D-ala substituted + 0.00719528 Mg + 0.00309563 Bactoprenyl diphosphate + 0.00719528 NAD + DNA replication + 0.261005 L-Glutamate + 0.0151845 dATP + 0.00719528 FMN + 0.00719528 K+ + 0.216753 L-Serine + 0.00719528 GSH + 0.00719528 Menaquinone 8 + 0.307716 L-Valine + 0.148326 L-Asparagine + 41.257 H+ + 0.0819482 L-Histidine + 0.113498 L-Methionine + 0.00719528 Cl- + 0.0116907 dCTP + 0.00719528 Riboflavin + 0.270429 L-Isoleucine + 0.0282247 UTP + 0.00719528 fe3 + 0.323695 L-Lysine + 0.00719528 10-Formyltetrahydrofolate + 0.00309563 glycerol teichoic acid (n=45), linked, glucose substituted + 0.00719528 Ubiquinone-8 + 0.00719528 Cu2+ + 0.00719528 Pyridoxal phosphate + 0.00719528 2-Demethylmenaquinone 8 -> 0.00719528 Cobinamide + 0.00719528 Dimethylbenzimidazole + Biomass + 41.2498 Phosphate + 0.00719528 apo-ACP + 41.257 ADP + 0.0123825 Peptidoglycan polymer (n-1 subunits) + 45.354 H2O + 0.184897 PPi | cytosol | - | - | -
Teichoic acid (glucose substituted) export | Prenol-45n teichoic acid-glucose substituted + Peptidoglycan polymer (n-1 subunits) <-> glycerol teichoic acid (n=45), linked, glucose substituted + H+ + Undecaprenylphosphate | cytosol | 3.6.3.40 | CDB34309.1 | -
Teichoic acid (unsubstituted) export | Prenol-45n teichoic acid + Peptidoglycan polymer (n-1 subunits) <-> glycerol teichoic acid (n=45), linked, unsubstituted + H+ + Undecaprenylphosphate | cytosol | 3.6.3.40 | CDB34309.1 | -
Teichoic acid (D-alanine substituted) export | Prenol-45n teichoic acid-alanine substituted + Peptidoglycan polymer (n-1 subunits) <-> glycerol teichoic acid (n=45), linked, D-ala substituted + H+ + Undecaprenylphosphate | cytosol | 3.6.3.40 | CDB34309.1 | -
Peptidoglycan subunit synthesis | Undecaprenyl-diphospho-N-acetylmuramoyl--N-acetylglucosamine-L-ala-D-glu-meso-2-6-diaminopimeloyl-D-ala-D-ala + Peptidoglycan polymer (n-1 subunits) -> Bactoprenyl diphosphate + Peptidoglycan polymer (n subunits) | cytosol | - | - | -
aminopeptidase | H2O + gly-asp-L <-> Glycine + L-Aspartate | cytosol | 3.4.13.18 | CDB33941.1 or CDB33258.1 or CDB33227.1 | -
Gly-Phe aminopeptidase | Gly-Phe + H2O <-> L-Phenylalanine + Glycine | cytosol | 3.4.11.2 | CDB33941.1 or CDB33258.1 or CDB33227.1 | -
aminopeptidase | H2O + L-alanylglycine <-> L-Alanine + Glycine | cytosol | 3.4.13.18 | CDB33941.1 or CDB33258.1 or CDB33227.1 | -
Gly-Try aminopeptidase | Gly-Tyr + H2O <-> L-Tyrosine + Glycine | cytosol | 3.4.11.2 | CDB33941.1 or CDB33258.1 or CDB33227.1 | -
aminopeptidase | Gly-Gln + H2O <-> Glycine + L-Glutamine | cytosol | 3.4.13.18 | CDB33941.1 or CDB33258.1 or CDB33227.1 | -
Gly-Cys aminopeptidase | Gly-Cys + H2O <-> Glycine + L-Cysteine | cytosol | 3.4.11.2 | CDB33941.1 or CDB33258.1 or CDB33227.1 | -
methionyl aminopeptidase | gly-glu-L + H2O <-> L-Glutamate + Glycine | cytosol | - | CDB33941.1 or CDB33258.1 or CDB33227.1 | -
10-Formyltetrahydrofolate:L-glutamate ligase (ADP-forming) | 10-Formyltetrahydrofolate + ATP + L-Glutamate -> Phosphate + 10-Formyl-THF-L-glutamate + ADP + H+ | cytosol | 6.3.2.12, 6.3.2.17 | CDB34429.1 and CDB34429.1 | -
methionyl aminopeptidase | H2O + ala-L-glu-L <-> L-Glutamate + L-Alanine | cytosol | - | CDB33941.1 or CDB33258.1 or CDB33227.1 | -
methionyl aminopeptidase | H2O + ala-L-Thr-L <-> L-Threonine + L-Alanine | cytosol | - | CDB33941.1 or CDB33258.1 or CDB33227.1 | -
aminopeptidase | Ala-Gln + H2O <-> L-Alanine + L-Glutamine | cytosol | 3.4.13.18 | CDB33941.1 or CDB33258.1 or CDB33227.1 | -
aminopeptidase | H2O + ala-L-asp-L <-> L-Alanine + L-Aspartate | cytosol | 3.4.13.18 | CDB33941.1 or CDB33258.1 or CDB33227.1 | -
aminopeptidase | Ala-His + H2O <-> L-Alanine + L-Histidine | cytosol | 3.4.13.18 | CDB33941.1 or CDB33258.1 or CDB33227.1 | -
methionyl aminopeptidase | met-L-ala-L + H2O + H+ <-> L-Alanine + L-Methionine | cytosol | - | CDB33941.1 or CDB33258.1 or CDB33227.1 | -
aminopeptidase | H2O + Gly-Met <-> Glycine + L-Methionine | cytosol | 3.4.13.18 | CDB33941.1 or CDB33258.1 or CDB33227.1 | -
Gly-Leu aminopeptidase | Gly-Leu + H2O <-> Glycine + L-Leucine | cytosol | 3.4.11.2 | CDB33941.1 or CDB33258.1 or CDB33227.1 | -
methionyl aminopeptidase | H2O + gly-asn-L <-> L-Asparagine + Glycine | cytosol | - | CDB33941.1 or CDB33258.1 or CDB33227.1 | -
O-Succinylbenzoyl-CoA 1,4-dihydroxy-2-naphthoate-lyase | Succinylbenzoyl-CoA -> CoA + 1-4-Dihydroxy-2-naphthoate | cytosol | 4.1.3.36 | CDB33989.1 | -
Lysophospholipase L1 (2-acylglycerophosphoethanolamine, n-C16:1) (periplasm) | 1-Acyl-sn-glycero-3-phosphoethanolamine hexadec-9-enoyl + H2O <-> Glycerophosphoethanolamine + hexadecenoate + H+ | cytosol | 3.1.1.5 | CDB33033.1 | -
Lysophospholipase L2 (2-acylglycerophosphoethanolamine, n-C12:0) | 2-Acyl-sn-glycero-3-phosphoethanolamine dodecanoyl + H2O <-> H+ + Glycerophosphoethanolamine + ddca | cytosol | 3.1.1.5 | CDB33033.1 | -
Lysophospholipase L1 (2-acylglycerophosphoethanolamine, n-C18:1) (periplasm) | L-2-Lysophosphatidylethanolamine + H2O <-> H+ + Glycerophosphoethanolamine + octadecenoate | cytosol | 3.1.1.5 | CDB33033.1 | -
Lysophospholipase L2 (2-acylglycerophosphoethanolamine, n-C16:0) | 2-Acyl-sn-glycero-3-phosphoethanolamine (n-C16:0) + H2O <-> Palmitate + H+ + Glycerophosphoethanolamine | cytosol | 3.1.1.5 | CDB33033.1 | -
Lysophospholipase L1 (2-acylglycerophosphotidate, n-C16:0) (periplasm) | 1-hexadecanoyl-sn-glycerol 3-phosphate + H2O <-> 2 H+ + Glycerol-3-phosphate + Palmitate | cytosol | 3.1.1.5 | CDB33033.1 | -
isopentadecanoyl-CDPdiacylglycerol:sn-glycerol-3-phosphate 3-phosphatidyltransferase | Glycerol-3-phosphate + CDP-1,2-diisopentadecanoylglycerol <-> Diisopentadecanoylphosphatidylglycerophosphate + CMP | cytosol | 2.7.8.5 | CDB33668.1 | -
Lysophospholipase L2 (2-acylglycerophosphotidate, n-C12:0) | 2-dodecanoyl-sn-glycerol 3-phosphate + H2O <-> ddca + 2 H+ + Glycerol-3-phosphate | cytosol | 3.1.1.5 | CDB33033.1 | -
Lysophospholipase L1 (2-acylglycerophosphotidate, n-C12:0) (periplasm) | 1-dodecanoyl-sn-glycerol 3-phosphate + H2O <-> H+ + Glycerol-3-phosphate + ddca | cytosol | 3.1.1.5 | CDB33033.1 | -
Lysophospholipase L2 (2-acylglycerophosphotidate, n-C18:1) | 2-octadec-11-enoyl-sn-glycerol 3-phosphate + H2O <-> octadecenoate + 2 H+ + Glycerol-3-phosphate | cytosol | 3.1.1.5 | CDB33033.1 | -
Lysophospholipase L1 (2-acylglycerophosphotidate, n-C18:1) (periplasm) | 1-octadec-11-enoyl-sn-glycerol 3-phosphate + H2O <-> 2 H+ + Glycerol-3-phosphate + octadecenoate | cytosol | 3.1.1.5 | CDB33033.1 | -
anteisopentadecanoyl-CDPdiacylglycerol:sn-glycerol-3-phosphate 3-phosphatidyltransferase | CDP-1,2-dianteisopentadecanoylglycerol + Glycerol-3-phosphate <-> Dianteisopentadecanoylphosphatidylglycerophosphate + CMP | cytosol | 2.7.8.5 | CDB33668.1 | -
Phosphatidylglycerol synthase (n-C16:0) | CDP-1,2-dihexadecanoylglycerol + Glycerol-3-phosphate <-> Phosphatidylglycerophosphate dihexadecanoyl + CMP | cytosol | 2.7.8.5 | CDB33668.1 | -
Phosphatidylglycerol synthase (n-C18:1) | CDP-1,2-dioctadec-11-enoylglycerol + Glycerol-3-phosphate <-> Phosphatidylglycerophosphate dioctadec-11-enoyl + CMP | cytosol | 2.7.8.5 | CDB33668.1 | -
Lysophospholipase L2 (2-acylglycerophosphotidate, n-C18:0) | 2-octadecanoyl-sn-glycerol 3-phosphate + H2O <-> ocdca + 2 H+ + Glycerol-3-phosphate | cytosol | 3.1.1.5 | CDB33033.1 | -
Lysophospholipase L1 (2-acylglycerophosphotidate, n-C18:0) (periplasm) | 1-octadecanoyl-sn-glycerol 3-phosphate + H2O <-> H+ + Glycerol-3-phosphate + ocdca | cytosol | 3.1.1.5 | CDB33033.1 | -
isohexadecanoyl-CDPdiacylglycerol:sn-glycerol-3-phosphate 3-phosphatidyltransferase | Glycerol-3-phosphate + CDP-1,2-diisohexadecanoylglycerol <-> Diisohexadecanoylphosphatidylglycerophosphate + CMP | cytosol | 2.7.8.5 | CDB33668.1 | -
Lysophospholipase L2 (2-acylglycerophosphotidate, n-C16:1) | 2-hexadec-9-enoyl-sn-glycerol 3-phosphate + H2O <-> 2 H+ + Glycerol-3-phosphate + hexadecenoate | cytosol | 3.1.1.5 | CDB33033.1 | -
glycerol-3-phosphate acyltransferase (C12:0) | Glycerol-3-phosphate + Dodecanoyl-ACP -> ACP + 1-dodecanoyl-sn-glycerol 3-phosphate | cytosol | 2.3.1.15 | CDB32981.1 or CDB33891.1 | -
acyl-[acyl-carrier-protein] synthetase  (n-C16:1) | ATP + ACP + hexadecenoate -> Hexadecenoyl-ACP + PPi + AMP + 2 H+ | cytosol | 6.2.1.20 | CDB32981.1 or CDB33891.1 | -
laurate-[acyl-carrier-protein] ligase | ATP + ddca + ACP -> PPi + AMP + H+ + Dodecanoyl-ACP | cytosol | 6.2.1.20 | CDB32981.1 or CDB33891.1 | -
acyl-[acyl-carrier-protein] synthetase  (n-C14:1) | ATP + ACP + tetradecenoate -> PPi + AMP + 2 H+ + Tetradecenoyl-ACP | cytosol | 6.2.1.20 | CDB32981.1 or CDB33891.1 | -
glycerol-3-phosphate acyltransferase (C14:1) | Tetradecenoyl-ACP + 2 H+ + Glycerol-3-phosphate -> ACP + 1-tetradec-7-enoyl-sn-glycerol 3-phosphate | cytosol | 2.3.1.15 | CDB32981.1 or CDB33891.1 | -
Lysophospholipase L1 (2-acylglycerophosphotidate, n-C14:1) (periplasm) | 1-tetradec-7-enoyl-sn-glycerol 3-phosphate + H2O -> tetradecenoate + 2 H+ + Glycerol-3-phosphate | cytosol | 3.1.1.5 | CDB33033.1 | -
Phosphatidylglycerol synthase (n-C18:0) | Glycerol-3-phosphate + CDP-1,2-dioctadecanoylglycerol <-> Phosphatidylglycerophosphate dioctadecanoyl + CMP | cytosol | 2.7.8.5 | CDB33668.1 | -
phosphatidylglycerol phosphate phosphatase (n-C18:0) | H2O + Phosphatidylglycerophosphate dioctadecanoyl -> Phosphate + H+ + Phosphatidylglycerol dioctadecanoyl | cytosol | 3.1.3.27 | - | -
stearoyl-cardiolipin synthase | 2 Phosphatidylglycerol dioctadecanoyl -> Glycerol + Stearoylcardiolipin (B. subtilis) | cytosol | - | - | -
Lysophospholipase L2 (2-acylglycerophosphotidate, n-C16:0) | 2-hexadecanoyl-sn-glycerol 3-phosphate + H2O <-> 2 H+ + Glycerol-3-phosphate + Palmitate | cytosol | 3.1.1.5 | CDB33033.1 | -
Phosphatidylglycerol synthase (n-C14:1) | Glycerol-3-phosphate + CDP-1,2-ditetradec-7-enoylglycerol <-> Phosphatidylglycerophosphate ditetradec-7-enoyl + CMP | cytosol | 2.7.8.5 | CDB33668.1 | -
Lysophospholipase L2 (2-acylglycerophosphotidate, n-C14:0) | 2-tetradecanoyl-sn-glycerol 3-phosphate + H2O <-> 2 H+ + Glycerol-3-phosphate + Myristic acid | cytosol | 3.1.1.5 | CDB33033.1 | -
anteisoheptadecanoyl-CDPdiacylglycerol:sn-glycerol-3-phosphate 3-phosphatidyltransferase | Glycerol-3-phosphate + CDP-1,2-dianteisoheptadecanoylglycerol <-> Dianteisoheptadecanoylphosphatidylglycerophosphate + CMP | cytosol | 2.7.8.5 | CDB33668.1 | -
Phosphatidylglycerol synthase (n-C14:0) | CDP-1,2-ditetradecanoylglycerol + Glycerol-3-phosphate <-> Phosphatidylglycerophosphate ditetradecanoyl + CMP | cytosol | 2.7.8.5 | CDB33668.1 | -
isoheptadecanoyl-CDPdiacylglycerol:sn-glycerol-3-phosphate 3-phosphatidyltransferase | CDP-1,2-diisoheptadecanoylglycerol + Glycerol-3-phosphate <-> Diisoheptadecanoylphosphatidylglycerophosphate + CMP | cytosol | 2.7.8.5 | CDB33668.1 | -
glycerol-3-phosphate acyltransferase (C16:0) | Palmitoyl-ACP + 2 H+ + Glycerol-3-phosphate -> ACP + 1-hexadecanoyl-sn-glycerol 3-phosphate | cytosol | 2.3.1.15 | CDB32981.1 or CDB33891.1 | -
Lysophospholipase L1 (2-acylglycerophosphotidate, n-C16:1) (periplasm) | 1-hexadec-9-enoyl-sn-glycerol 3-phosphate + H2O <-> 2 H+ + Glycerol-3-phosphate + hexadecenoate | cytosol | 3.1.1.5 | CDB33033.1 | -
isotetradecanoyl-CDPdiacylglycerol:sn-glycerol-3-phosphate 3-phosphatidyltransferase | Glycerol-3-phosphate + CDP-1,2-diisotetradecanoylglycerol <-> Diisotetradecanoylphosphatidylglycerophosphate + CMP | cytosol | 2.7.8.5 | CDB33668.1 | -
Lysophospholipase L1 (2-acylglycerophosphotidate, n-C14:0) (periplasm) | H2O + 1-tetradecanoyl-sn-glycerol 3-phosphate <-> H+ + Glycerol-3-phosphate + Myristic acid | cytosol | 3.1.1.5 | CDB33033.1 | -
Phosphatidylglycerol synthase (n-C12:0) | Glycerol-3-phosphate + CDP-1,2-didodecanoylglycerol <-> Phosphatidylglycerophosphate didodecanoyl + CMP | cytosol | 2.7.8.5 | CDB33668.1 | -
Phosphatidylglycerol synthase (n-C16:1) | Glycerol-3-phosphate + CDP-1,2-dihexadec-9-enoylglycerol <-> Phosphatidylglycerophosphate dihexadec-9-enoyl + CMP | cytosol | 2.7.8.5 | CDB33668.1 | -
Lysophospholipase L2 (2-acylglycerophosphoethanolamine, n-C14:0) | 2-Acyl-sn-glycero-3-phosphoethanolamine tetradecanoyl + H2O <-> Myristic acid + H+ + Glycerophosphoethanolamine | cytosol | 3.1.1.5 | CDB33033.1 | -
Lysophospholipase L2 (2-acylglycerophosphoethanolamine, n-C18:1) | 2-Acyl-sn-glycero-3-phosphoethanolamine octadec-11-enoyl + H2O <-> H+ + Glycerophosphoethanolamine + octadecenoate | cytosol | 3.1.1.5 | CDB33033.1 | -
Lysophospholipase L2 (2-acylglycerophosphoethanolamine, n-C18:0) | 2-Acyl-sn-glycero-3-phosphoethanolamine (n-C18:0) + H2O <-> H+ + Glycerophosphoethanolamine + ocdca | cytosol | 3.1.1.5 | CDB33033.1 | -
Lysophospholipase L1 (2-acylglycerophosphoethanolamine, n-C14:0) (periplasm) | 1-Acyl-sn-glycero-3-phosphoethanolamine tetradecanoyl + H2O <-> H+ + Glycerophosphoethanolamine + Myristic acid | cytosol | 3.1.1.5 | CDB33033.1 | -
Lysophospholipase L1 (2-acylglycerophosphoethanolamine, n-C12:0) (periplasm) | 1-Acyl-sn-glycero-3-phosphoethanolamine dodecanoyl + H2O <-> H+ + Glycerophosphoethanolamine + ddca | cytosol | 3.1.1.5 | CDB33033.1 | -
Lysophospholipase L1 (2-acylglycerophosphoethanolamine, n-C16:0) (periplasm) | 1-Acyl-sn-glycero-3-phosphoethanolamine hexadecanoyl + H2O <-> H+ + Palmitate + Glycerophosphoethanolamine | cytosol | 3.1.1.5 | CDB33033.1 | -
Lysophospholipase L1 (2-acylglycerophosphoglycerol, n-C16:0) (periplasm) | 1-Acyl-sn-glycero-3-phosphoglycerol hexadecanoyl + H2O <-> H+ + Palmitate + Glycerophosphoglycerol | cytosol | 3.1.1.5 | CDB33033.1 | -
Lysophospholipase L2 (2-acylglycerophosphoglycerol, n-C16:0) | 2-Acyl-sn-glycero-3-phosphoglycerol hexadecanoyl + H2O <-> H+ + Palmitate + Glycerophosphoglycerol | cytosol | 3.1.1.5 | CDB33033.1 | -
Lysophospholipase L1 (2-acylglycerophosphoglycerol, n-C16:1) (periplasm) | 1-Acyl-sn-glycero-3-phosphoglycerol hexadec-9-enoyl + H2O <-> Glycerophosphoglycerol + H+ + hexadecenoate | cytosol | 3.1.1.5 | CDB33033.1 | -
Lysophospholipase L2 (2-acylglycerophosphoglycerol, n-C12:0) | 2-Acyl-sn-glycero-3-phosphoglycerol dodecanoyl + H2O <-> H+ + ddca + Glycerophosphoglycerol | cytosol | 3.1.1.5 | CDB33033.1 | -
Lysophospholipase L1 (2-acylglycerophosphoglycerol, n-C12:0) (periplasm) | 1-Acyl-sn-glycero-3-phosphoglycerol dodecanoyl + H2O <-> H+ + ddca + Glycerophosphoglycerol | cytosol | 3.1.1.5 | CDB33033.1 | -
Lysophospholipase L1 (2-acylglycerophosphoglycerol, n-C18:0) (periplasm) | 1-Acyl-sn-glycero-3-phosphoglycerol octadecanoyl + H2O <-> H+ + ocdca + Glycerophosphoglycerol | cytosol | 3.1.1.5 | CDB33033.1 | -
Lysophospholipase L2 (2-acylglycerophosphoglycerol, n-C18:0) | 2-Acyl-sn-glycero-3-phosphoglycerol octadecanoyl + H2O <-> H+ + ocdca + Glycerophosphoglycerol | cytosol | 3.1.1.5 | CDB33033.1 | -
Lysophospholipase L1 (2-acylglycerophosphoglycerol, n-C14:1) (periplasm) | 1-Acyl-sn-glycero-3-phosphoglycerol tetradec-7-enoyl + H2O <-> H+ + Glycerophosphoglycerol + tetradecenoate | cytosol | 3.1.1.5 | CDB33033.1 | -
Lysophospholipase L2 (2-acylglycerophosphoglycerol, n-C14:0) | 2-Acyl-sn-glycero-3-phosphoglycerol tetradecanoyl + H2O <-> H+ + Glycerophosphoglycerol + Myristic acid | cytosol | 3.1.1.5 | CDB33033.1 | -
Lysophospholipase L2 (2-acylglycerophosphoglycerol, n-C18:1) | 2-Acyl-sn-glycero-3-phosphoglycerol octadec-11-enoyl + H2O <-> H+ + Glycerophosphoglycerol + octadecenoate | cytosol | 3.1.1.5 | CDB33033.1 | -
Lysophospholipase L1 (2-acylglycerophosphoglycerol, n-C14:0) (periplasm) | 1-Acyl-sn-glycero-3-phosphoglycerol tetradecanoyl + H2O <-> H+ + Glycerophosphoglycerol + Myristic acid | cytosol | 3.1.1.5 | CDB33033.1 | -
Lysophospholipase L1 (2-acylglycerophosphoglycerol, n-C18:1) (periplasm) | 1-Acyl-sn-glycero-3-phosphoglycerol octadec-11-enoyl + H2O <-> H+ + Glycerophosphoglycerol + octadecenoate | cytosol | 3.1.1.5 | CDB33033.1 | -
Lysophospholipase L2 (2-acylglycerophosphoglycerol, n-C16:1) | 2-Acyl-sn-glycero-3-phosphoglycerol hexadec-9-enoyl + H2O <-> H+ + Glycerophosphoglycerol + hexadecenoate | cytosol | 3.1.1.5 | CDB33033.1 | -
fatty-acid--CoA ligase (hexadecenoate), peroxisomal | ATP + CoA + hexadecenoate -> Hexadecenoyl-CoA + PPi + AMP | cytosol | - | CDB32911.1 | -
Lysophospholipase L2 (2-acylglycerophosphoethanolamine, n-C16:1) | 2-Acyl-sn-glycero-3-phosphoethanolamine hexadec-9-enoyl + H2O <-> H+ + Glycerophosphoethanolamine + hexadecenoate | cytosol | 3.1.1.5 | CDB33033.1 | -
Lysophospholipase L1 (2-acylglycerophosphoethanolamine, n-C14:1) (periplasm) | 1-Acyl-sn-glycero-3-phosphoethanolamine tetradec-7-enoyl + H2O <-> H+ + Glycerophosphoethanolamine + tetradecenoate | cytosol | 3.1.1.5 | CDB33033.1 | -
fatty-acid--CoA ligase (octadecenoate) | ATP + CoA + octadecenoate -> Octadecenoyl-CoA + PPi + AMP | cytosol | - | CDB32911.1 | -
succinate dehyrdogenase | FADH2 + Ubiquinone-8 -> FAD + H+ + Ubiquinol-8 | cytosol | - | CDB33825.1 | -
1-tetradecanoyl-sn-glycerol 3-phosphate O-acyltransferase (n-C14:0) | Myristoyl-ACP + 1-tetradecanoyl-sn-glycerol 3-phosphate + H+ -> ACP + 1,2-ditetradecanoyl-sn-glycerol 3-phosphate | cytosol | 2.3.1.51 | CDB33297.1 | -
CDP-diacylglycerol synthetase (n-C14:0) | CTP + 1,2-ditetradecanoyl-sn-glycerol 3-phosphate -> PPi + H+ + CDP-1,2-ditetradecanoylglycerol | cytosol | 2.7.7.41 | CDB33084.1 | -
12-methyl-3-hydroxy-tetra-decanoyl-ACP hydro-lyase | 12-methyl-3-hydroxy-tetra-decanoyl-ACP <-> 12-methyl-trans-tetra-dec-2-enoyl-ACP + H2O | cytosol | 4.2.1.0 | CDB33896.1 | -
diacylglycerol kinase (n-C14:1) | 1,2-Diacyl-sn-glycerol ditetradec-7-enoyl + ATP -> 1,2-ditetradec-7-enoyl-sn-glycerol 3-phosphate + ADP | cytosol | 2.7.1.107 | CDB33624.1 | -
CDP-diacylglycerol synthetase (n-C14:1) | CTP + 1,2-ditetradec-7-enoyl-sn-glycerol 3-phosphate -> CDP-1,2-ditetradec-7-enoylglycerol + PPi + H+ | cytosol | 2.7.7.41 | CDB33084.1 | -
anteisoheptadecanoyl-Diacylglycerol kinase | 1,2-Dianteisoheptadecanoyl-sn-glycerol + ATP <-> 1,2-dianteisoheptadecanoyl-sn-glycerol 3-phosphate + ADP | cytosol | 2.7.1.107 | CDB33624.1 | -
anteisoheptadecanoyl-phosphatidate cytidylyltransferase | CTP + 1,2-dianteisoheptadecanoyl-sn-glycerol 3-phosphate -> CDP-1,2-dianteisoheptadecanoylglycerol + PPi + H+ | cytosol | 2.7.7.41 | CDB33084.1 | -
O3-acetyl-L-serine:thiosulfate 2-amino-2-carboxyethyltransferase (reducing, L-cysteine-forming) | H2S2O3 + O-Acetyl-L-serine + trdrd -> Acetate + Sulfite + H+ + L-Cysteine + trdox | cytosol | 2.5.1.47, 2.5.1.49 | CDB33142.1 | -
biotin-carboxyl-carrier-protein:carbon-dioxide ligase (ADP-forming) | H2CO3 + Holo-[carboxylase] + ATP -> Carboxybiotin-carboxyl-carrier protein + ADP + Phosphate + H+ | cytosol | 6.3.4.14 | CDB33231.1 | -
7-methyl-3-hydroxy-octanoyl-ACP hydro-lyase | 7-methyl-3-hydroxy-octanoyl-ACP <-> 7-methyl-trans-oct-2-enoyl-ACP + H2O | cytosol | 4.2.1.0 | CDB33896.1 | -
palmitoyl-lipoteichoic acid synthesis (n=24), linked, N-acetylglucosamine substituted | Palmitoyllipoteichoic acid (n=24), linked, unsubstituted + 24 UDP-N-acetylglucosamine <-> Palmitoyllipoteichoic acid (n=24), linked, N-acetyl-D-glucosamine + 24 UDP | cytosol | 2.7.8.- | CDB34441.1 | -